AGORA2 Staphylococcus aureus M0216: Pentose phosphate pathway
Organism: Staphylococcus aureus M0216
20 reactions and 19 genes.

- ATP + 2-deoxy-D-ribose -> 2-deoxy-D-ribose 5-phosphate(2-) + ADP + proton in the cytosol. Deoxyribokinase (EC 2.7.1.15), encoded by UGG_RS16275.
- 2-deoxy-D-ribose 5-phosphate(2-) <-> Acetaldehyde + Glyceraldehyde 3-phosphate in the cytosol. 2-Deoxy-D-ribose-5-phosphate acetaldehyde-lyase (EC 4.1.2.4), encoded by UGG_RS15635 or UGG_RS12185.
- Glyceraldehyde 3-phosphate + Sedoheptulose 7-phosphate <-> D-Erythrose 4-phosphate + D-Fructose 6-phosphate in the cytosol. Transaldolase (EC 2.2.1.2), encoded by 1158516.3.1246_41.peg.
- Sedoheptulose 1,7-bisphosphate <-> Dihydroxyacetone phosphate + D-Erythrose 4-phosphate in the cytosol. Sedoheptulose 1,7-bisphosphate D-glyceraldehyde-3-phosphate-lyase (EC 4.1.2.13), encoded by UGG_RS12125 or UGG_RS14470.
- D-Erythrose 4-phosphate + D-xylulose 5-phosphate(2-) <-> D-Fructose 6-phosphate + Glyceraldehyde 3-phosphate in the cytosol. Transketolase (EC 2.2.1.1), encoded by 1158516.3.812_42.peg.
- alpha-D-Ribose 5-phosphate + D-xylulose 5-phosphate(2-) <-> Glyceraldehyde 3-phosphate + Sedoheptulose 7-phosphate in the cytosol. Transketolase (EC 2.2.1.1), encoded by 1158516.3.812_42.peg.
- ATP + Sedoheptulose 7-phosphate -> ADP + proton + Sedoheptulose 1,7-bisphosphate in the cytosol. ATPSedoheptulose 7-phosphate 1-phosphotransferase (EC 2.7.1.11), encoded by UGG_RS09760.
- 2-Deoxy-D-ribose 1-phosphate <-> 2-deoxy-D-ribose 5-phosphate(2-) in the cytosol. 2-Deoxy-D-Ribose 1-Phosphate 1, 5-Phosphomutase Ec:5.4.2.7, encoded by UGG_RS15640.
- D-Glucose 6-phosphate + Nicotinamide adenine dinucleotide phosphate -> 6-phospho-D-glucono-1,5-lactone + proton + Nicotinamide adenine dinucleotide phosphate - reduced in the cytosol. glucose 6-phosphate dehydrogenase, encoded by UGG_RS08830.
- 6-phospho-D-glucono-1,5-lactone + Water -> 6-Phospho-D-gluconate + proton in the cytosol. 6-Phosphogluconolactonase (EC 3.1.1.31), encoded by 1158516.3.1427_32.peg.
- 6-Phospho-D-gluconate + Nicotinamide adenine dinucleotide phosphate -> Carbon dioxide + Nicotinamide adenine dinucleotide phosphate - reduced + D-ribulose 5-phosphate(2-) in the cytosol. Phosphogluconate Dehydrogenase (EC 1.1.1.351, 1.1.1.44), encoded by 1158516.3.983_18.peg.
- D-ribulose 5-phosphate(2-) <-> D-xylulose 5-phosphate(2-) in the cytosol. Ribulose 5-Phosphate 3-Epimerase (EC 5.1.3.1), encoded by UGG_RS07435.
- alpha-D-Ribose 5-phosphate <-> D-ribulose 5-phosphate(2-) in the cytosol. Ribose-5-Phosphate Isomerase (EC 5.3.1.6), encoded by UGG_RS13150.
- ATP + D-gluconate -> 6-Phospho-D-gluconate + ADP + proton in the cytosol. gluconokinase (EC 2.7.1.12), encoded by UGG_RS13965.
- alpha-D-Ribose 1-phosphate <-> alpha-D-Ribose 5-phosphate in the cytosol. Phosphopentomutase (EC 5.4.2.-, 5.4.2.2, 5.4.2.7), encoded by UGG_RS15640.
- ATP + alpha-D-Ribose 5-phosphate <-> AMP + proton + 5-Phospho-alpha-D-ribose 1-diphosphate in the cytosol. Phosphoribosylpyrophosphate Synthetase (EC 2.7.6.1), encoded by UGG_RS17280.
- ATP + D-ribose -> ADP + proton + alpha-D-Ribose 5-phosphate in the cytosol. Ribokinase (EC 2.7.1.15), encoded by UGG_RS16275.
- ATP + D-ribulose -> ADP + proton + D-ribulose 5-phosphate(2-) in the cytosol. D-Ribulokinase (EC 2.7.1.47), encoded by UGG_RS04215.
- ATP + L-Ribulose -> ADP + proton + L-Ribulose 5-phosphate in the cytosol. L-ribulokinase (L-ribulose) (EC 2.7.1.16), encoded by UGG_RS04215.
- Nicotinamide adenine dinucleotide + xylitol <-> proton + Nicotinamide adenine dinucleotide - reduced + D-xylulose in the cytosol. Xylitol Dehydrogenase (D-Xyulose-Forming) (EC 1.1.1.9), encoded by UGG_RS16215 or UGG_RS16195.

Genes: UGG_RS16275, UGG_RS15635, UGG_RS12185, UGG_RS12125, UGG_RS14470, UGG_RS08830, 1158516.3.983_18.peg, UGG_RS13965, UGG_RS09760, 1158516.3.1427_32.peg, UGG_RS15640, UGG_RS17280, UGG_RS04215, UGG_RS07435, UGG_RS13150, 1158516.3.1246_41.peg, 1158516.3.812_42.peg, UGG_RS16215, UGG_RS16195